PORPHYRIN METABOLISM in an organism or community that the file does not name
Subsystem of reduced_model_S15 (LewisLabUCSD/iCHO3K), a genome-scale metabolic model of an organism or community that the file does not name. It holds 15 reactions and 15 genes.

1. 5-Aminolevulinate mitochondrial transport
   5-amino-4-oxopentanoate [cytosol] ⇌ 5-amino-4-oxopentanoate [mitochondrion]
   Genes: Slc25a38

2. Fe(III) reduction (ascorbate)
   l-ascorbate + 2 iron (fe3+) → 2 H+ + dehydroascorbate + 2 iron (fe2+)  (extracellular space)
   Genes: LOC100767807

3. Heme oxygenase 1, EC 1.14.99.3
   5 H+ + 3 o2 + 3 NADPH + protoheme c34h30fen4o4 → 3 h2o + 3 NADP+ + carbon monoxide + biliverdin cytosol + iron (fe2+)  (cytosol)
   Genes: Hmox1 or Hmox2

4. Nad(p)h biliverdin reductase, EC 1.3.1.24
   H+ + NADPH + biliverdin cytosol → NADP+ + bilirubin cytosol  (cytosol)
   Genes: Blvrb or Blvra

5. Nadh biliverdin reductase, EC 1.3.1.24
   H+ + NADH + biliverdin cytosol → NAD+ + bilirubin cytosol  (cytosol)
   Genes: Blvrb or Blvra

6. porphobilinogen synthase, EC 4.2.1.24
   2 5-amino-4-oxopentanoate → H+ + 2 h2o + porphobilinogen  (cytosol)
   Genes: Alad

7. hydroxymethylbilane synthase, EC 2.5.1.61, 4.3.1.8
   h2o + 4 porphobilinogen → 4 ammonium + hydroxymethylbilane  (cytosol)
   Genes: Hmbs

8. uroporphyrinogen-III synthase, EC 4.2.1.75
   hydroxymethylbilane → h2o + uroporphyrinogen iii  (cytosol)
   Genes: Uros

9. uroporphyrinogen decarboxylase (uroporphyrinogen III), EC 4.1.1.37
   4 H+ + uroporphyrinogen iii → 4 co2 + coproporphyrinogen iii  (cytosol)
   Genes: Urod

10. coproporphyrinogen oxidase (O2 required), EC 1.3.3.3
   2 H+ + o2 + coproporphyrinogen iii → 2 h2o + 2 co2 + protoporphyrinogen ix  (cytosol)
   Genes: Cpox

11. GAUGE-R03222
   3 o2 + protoporphyrinogen ix ⇌ 3 hydrogen peroxide + protoporphyrin  (cytosol)
   Genes: Ppox

12. protoporphyrinogen IX mitochondrial transport
   protoporphyrinogen ix [cytosol] ⇌ protoporphyrinogen ix [mitochondrion]
   Genes: Tmem14c

13. protoporphyrinogen oxidase, mitochondrial, EC 1.3.3.4
   3 o2 + 2 protoporphyrinogen ix → 6 h2o + 2 protoporphyrin  (mitochondrion)
   Genes: Ppox

14. Ferrochelatase, mitochondrial, EC 4.99.1.1
   iron (fe2+) + protoporphyrin → 2 H+ + protoheme c34h30fen4o4  (mitochondrion)
   Genes: Fech

15. NADH:cob(III)alamine oxidoreductase, EC 1.16.1.3
   H+ + NADH + 2 aquacob(iii)alamin → 2 h2o + NAD+ + 2 cob ii alamin c62h88con13o14p  (cytosol)
   Genes: Mtrr